Pathway: Biosynthesis of secondary metabolites - Paracoccus sp. Arc7-R13 (part 3 of 3)
KEGG pathway parr01110
Organism: Paracoccus sp. Arc7-R13 (Prokaryotes > Bacteria > Alphaproteobacteria > Paracoccus)
Genes are placed on KEGG's reference pathway by orthology. The organism may not use every step.

## Further reactions
  sn-Glycerol 3-phosphate <=> Glycerone phosphate. sn-Glycerol 3-phosphate + FAD <=> Glycerone phosphate + FADH2 (R00848, EC 1.1.5.3). Catalysed by glycerol-3-phosphate dehydrogenase: EOJ32_06560, EOJ32_16210.
  sn-Glycerol 3-phosphate <=> 1-Acyl-sn-glycerol 3-phosphate. Acyl phosphate + sn-Glycerol 3-phosphate <=> 1-Acyl-sn-glycerol 3-phosphate + Orthophosphate (R12241, EC 2.3.1.275). Catalysed by acyl phosphate:glycerol-3-phosphate acyltransferase: plsY (EOJ32_04665).
  D-Ribulose 5-phosphate <=> D-Xylulose 5-phosphate (R01529, EC 5.1.3.1). Catalysed by ribulose-phosphate 3-epimerase: EOJ32_02600.
  2-Polyprenyl-6-methoxyphenol <=> 2-Polyprenyl-6-methoxy-1,4-benzoquinone. 2-Polyprenyl-6-methoxyphenol + Oxygen <=> 2-Polyprenyl-6-methoxy-1,4-benzoquinone + H2O (R08773, EC 1.14.13.-). Catalysed by 2-octaprenyl-6-methoxyphenol hydroxylase: EOJ32_02340, EOJ32_04755.
  2-Polyprenyl-6-methoxy-1,4-benzoquinone <=> 2-Polyprenyl-3-methyl-6-methoxy-1,4-benzoquinone. 2-Polyprenyl-6-methoxy-1,4-benzoquinone + S-Adenosyl-L-methionine <=> 2-Polyprenyl-3-methyl-6-methoxy-1,4-benzoquinone + S-Adenosyl-L-homocysteine (R08774). Catalysed by demethylmenaquinone methyltransferase / 2-methoxy-6-polyprenyl-1,4-benzoquinol methylase: ubiE.
  D-Fructose 6-phosphate <=> D-Fructose 1,6-bisphosphate. ATP + D-Fructose 6-phosphate <=> ADP + D-Fructose 1,6-bisphosphate (R00756, EC 2.7.1.11). Catalysed by 6-phosphofructokinase 2: EOJ32_04555.
  D-Fructose 1,6-bisphosphate <=> Glycerone phosphate + D-Glyceraldehyde 3-phosphate (R01068, EC 4.1.2.13). Catalysed by fructose-bisphosphate aldolase, class II: EOJ32_06645; fructose-bisphosphate aldolase, class I: EOJ32_11140.
  D-Glyceraldehyde 3-phosphate <=> Glycerone phosphate (R01015, EC 5.3.1.1). Catalysed by triosephosphate isomerase (TIM): EOJ32_06535.
  D-Glyceraldehyde 3-phosphate <=> 3-Phospho-D-glyceroyl phosphate. D-Glyceraldehyde 3-phosphate + Orthophosphate + NAD+ <=> 3-Phospho-D-glyceroyl phosphate + NADH + H+ (R01061, EC 1.2.1.12). Catalysed by glyceraldehyde 3-phosphate dehydrogenase (phosphorylating): gap (EOJ32_07880).
  D-Glyceraldehyde 3-phosphate + D-Fructose 6-phosphate <=> D-Erythrose 4-phosphate + D-Xylulose 5-phosphate. D-Fructose 6-phosphate + D-Glyceraldehyde 3-phosphate <=> D-Erythrose 4-phosphate + D-Xylulose 5-phosphate (R01067, EC 2.2.1.1). Catalysed by transketolase: tkt (EOJ32_06620), tkt (EOJ32_08435).
  D-Glyceraldehyde 3-phosphate + Sedoheptulose 7-phosphate <=> D-Xylulose 5-phosphate + D-Ribose 5-phosphate. Sedoheptulose 7-phosphate + D-Glyceraldehyde 3-phosphate <=> D-Ribose 5-phosphate + D-Xylulose 5-phosphate (R01641, EC 2.2.1.1). Catalysed by transketolase: tkt.
  D-Ribose 5-phosphate <=> 5-Phospho-alpha-D-ribose 1-diphosphate. ATP + D-Ribose 5-phosphate <=> AMP + 5-Phospho-alpha-D-ribose 1-diphosphate (R01049, EC 2.7.6.1). Catalysed by ribose-phosphate pyrophosphokinase: EOJ32_14195.
  D-Ribose 5-phosphate <=> D-Ribulose 5-phosphate (R01056, EC 5.3.1.6). Catalysed by ribose 5-phosphate isomerase A: rpiA (EOJ32_12845).
  D-Glyceraldehyde 3-phosphate + Sedoheptulose 7-phosphate <=> D-Erythrose 4-phosphate + D-Fructose 6-phosphate. Sedoheptulose 7-phosphate + D-Glyceraldehyde 3-phosphate <=> D-Erythrose 4-phosphate + D-Fructose 6-phosphate (R08575, EC 2.2.1.2). Catalysed by transaldolase: fsa (EOJ32_03795).
  D-Fructose 6-phosphate <=> D-Fructose 1,6-bisphosphate. D-Fructose 1,6-bisphosphate + H2O <=> D-Fructose 6-phosphate + Orthophosphate (R00762, EC 3.1.3.11). Catalysed by fructose-1,6-bisphosphatase I: EOJ32_02625, EOJ32_06640; fructose-1,6-bisphosphatase II / sedoheptulose-1,7-bisphosphatase: glpX (EOJ32_05120).
  2-Oxoadipate <=> Glutaryl-CoA. 2-Oxoadipate + CoA + NAD+ <=> Glutaryl-CoA + CO2 + NADH + H+ (R01933, EC 1.2.1.-). Catalysed by dihydrolipoyl dehydrogenase: lpdA, EOJ32_16400; 2-oxoglutarate dehydrogenase E2 component (dihydrolipoamide succinyltransferase): odhB.
  Glutaryl-CoA <=> Crotonoyl-CoA. Glutaryl-CoA + Electron-transferring flavoprotein <=> Crotonoyl-CoA + Reduced electron-transferring flavoprotein + CO2 (R02488, EC 1.3.8.6). Catalysed by glutaryl-CoA dehydrogenase: EOJ32_12755.
  N6-(L-1,3-Dicarboxypropyl)-L-lysine <=> L-Lysine. N6-(L-1,3-Dicarboxypropyl)-L-lysine + NAD+ + H2O <=> L-Lysine + 2-Oxoglutarate + NADH + H+ (R00715, EC 1.5.1.7). Catalysed by saccharopine dehydrogenase (NAD+, L-lysine forming): EOJ32_01205.
  Indole <=> L-Tryptophan. L-Serine + Indole <=> L-Tryptophan + H2O (R00674, EC 4.2.1.20). Catalysed by tryptophan synthase alpha chain: EOJ32_09245; tryptophan synthase beta chain: trpB.
  L-Arginine <=> Urea + L-Ornithine. L-Arginine + H2O <=> L-Ornithine + Urea (R00551, EC 3.5.3.1). Catalysed by arginase: rocF (EOJ32_05330).
  Agmatine <=> Putrescine. Agmatine + H2O <=> Putrescine + Urea (R01157, EC 3.5.3.11). Catalysed by agmatinase: speB (EOJ32_04845).
  Propanoyl-CoA <=> (S)-Methylmalonyl-CoA. ATP + Propanoyl-CoA + HCO3- <=> ADP + Orthophosphate + (S)-Methylmalonyl-CoA (R01859, EC 6.4.1.3). Catalysed by propionyl-CoA carboxylase alpha subunit: EOJ32_11090; propionyl-CoA carboxylase beta subunit: EOJ32_11070; acetyl-CoA/propionyl-CoA/long-chain acyl-CoA carboxylase, biotin carboxylase, biotin carboxyl carrier protein: EOJ32_16145.
  Prephenate <=> 3-(4-Hydroxyphenyl)pyruvate. Prephenate + NAD+ <=> 3-(4-Hydroxyphenyl)pyruvate + CO2 + NADH + H+ (R01728, EC 1.3.1.12). Catalysed by cyclohexadieny/prephenate dehydrogenase: EOJ32_07930.
  Isocitrate <=> Oxalosuccinate. Isocitrate + NADP+ <=> Oxalosuccinate + NADPH + H+ (R01899, EC 1.1.1.42). Catalysed by isocitrate dehydrogenase: EOJ32_15255, EOJ32_18490.
  Oxalosuccinate <=> 2-Oxoglutarate. Oxalosuccinate <=> 2-Oxoglutarate + CO2 (R00268, EC 1.1.1.42). Catalysed by isocitrate dehydrogenase: EOJ32_15255, EOJ32_18490.
  (S)-Malate <=> Fumarate. (S)-Malate <=> Fumarate + H2O (R01082, EC 4.2.1.2). Catalysed by fumarate hydratase, class II: fumC (EOJ32_13055).
  alpha-D-Glucose 6-phosphate <=> beta-D-Glucose 6-phosphate (R02739, EC 5.3.1.9). Catalysed by glucose-6-phosphate isomerase: EOJ32_08400.
  beta-D-Glucose 6-phosphate <=> D-Glucono-1,5-lactone 6-phosphate. beta-D-Glucose 6-phosphate + NADP+ <=> D-Glucono-1,5-lactone 6-phosphate + NADPH + H+ (R02736, EC 1.1.1.363, 1.1.1.49). Catalysed by glucose-6-phosphate 1-dehydrogenase: zwf (EOJ32_08390).
  D-Glucono-1,5-lactone 6-phosphate <=> 6-Phospho-D-gluconate. D-Glucono-1,5-lactone 6-phosphate + H2O <=> 6-Phospho-D-gluconate (R02035, EC 3.1.1.31). Catalysed by 6-phosphogluconolactonase: pgl (EOJ32_08395).
  6-Phospho-D-gluconate <=> D-Ribulose 5-phosphate. 6-Phospho-D-gluconate + NADP+ <=> D-Ribulose 5-phosphate + CO2 + NADPH + H+ (R01528, EC 1.1.1.44). Catalysed by 6-phosphogluconate dehydrogenase: gndA (EOJ32_12925).
  6-Phospho-D-gluconate <=> D-Ribulose 5-phosphate. 6-Phospho-D-gluconate + NAD+ <=> D-Ribulose 5-phosphate + CO2 + NADH + H+ (R10221, EC 1.1.1.343). Catalysed by 6-phosphogluconate dehydrogenase: gndA.
  beta-D-Glucose 6-phosphate <=> D-Glucono-1,5-lactone 6-phosphate. beta-D-Glucose 6-phosphate + NAD+ <=> D-Glucono-1,5-lactone 6-phosphate + NADH + H+ (R10907, EC 1.1.1.363). Catalysed by glucose-6-phosphate 1-dehydrogenase: zwf.
  alpha-D-Glucose 6-phosphate <=> beta-D-Fructose 6-phosphate (R02740, EC 5.3.1.9). Catalysed by glucose-6-phosphate isomerase: EOJ32_08400.
  alpha-D-Glucose 6-phosphate <=> D-Fructose 6-phosphate (R13199, EC 5.3.1.9). Catalysed by glucose-6-phosphate isomerase: EOJ32_08400.
  D-Glucose 6-phosphate <=> D-Glucose. ATP + D-Glucose <=> ADP + D-Glucose 6-phosphate (R00299, EC 2.7.1.2). Catalysed by glucokinase: EOJ32_01925.
  D-Gluconic acid <=> 6-Phospho-D-gluconate. ATP + D-Gluconic acid <=> ADP + 6-Phospho-D-gluconate (R01737, EC 2.7.1.12). Catalysed by gluconokinase: EOJ32_14655.
  D-Glucose 6-phosphate <=> D-Fructose 6-phosphate (R00771, EC 5.3.1.9). Catalysed by glucose-6-phosphate isomerase: EOJ32_08400.
  1D-myo-Inositol 3-phosphate <=> myo-Inositol. 1D-myo-Inositol 3-phosphate + H2O <=> myo-Inositol + Orthophosphate (R01187, EC 3.1.3.25). Catalysed by myo-inositol-1(or 4)-monophosphatase: EOJ32_01995, EOJ32_04735, EOJ32_12715.
  myo-Inositol <=> 2,4,6/3,5-Pentahydroxycyclohexanone. myo-Inositol + NAD+ <=> 2,4,6/3,5-Pentahydroxycyclohexanone + NADH + H+ (R01183, EC 1.1.1.18). Catalysed by myo-inositol 2-dehydrogenase / D-chiro-inositol 1-dehydrogenase: EOJ32_00245.
  Starch <=> D-Glucose 1-phosphate. Starch + Orthophosphate <=> Amylose + D-Glucose 1-phosphate (R02111, EC 2.4.1.1). Catalysed by glycogen phosphorylase: EOJ32_03045; 4-alpha-glucanotransferase: malQ (EOJ32_17925).
  Starch <=> Maltose + Dextrin. Starch <=> Dextrin + Maltose (R02112, EC 3.2.1.1). Catalysed by maltose alpha-D-glucosyltransferase / alpha-amylase: treS (EOJ32_17915).
  Maltodextrin <=> Maltose. Maltodextrin + H2O <=> Maltose (R11262, EC 3.2.1.1). Catalysed by maltose alpha-D-glucosyltransferase / alpha-amylase: treS.
  L-Homoserine <=> O-Succinyl-L-homoserine. Succinyl-CoA + L-Homoserine <=> CoA + O-Succinyl-L-homoserine (R01777, EC 2.3.1.46). Catalysed by homoserine O-succinyltransferase/O-acetyltransferase: EOJ32_11460.
  Succinate <=> Succinyl-CoA. ATP + Succinate + CoA <=> ADP + Orthophosphate + Succinyl-CoA (R00405, EC 6.2.1.5). Catalysed by succinyl-CoA synthetase alpha subunit: sucD (EOJ32_08515); succinyl-CoA synthetase beta subunit: EOJ32_08520.
  Succinate <=> Fumarate. Quinone + Succinate <=> Hydroquinone + Fumarate (R02164, EC 1.3.5.1). Catalysed by succinate dehydrogenase flavoprotein subunit: EOJ32_08570; succinate dehydrogenase iron-sulfur subunit: EOJ32_08590; succinate dehydrogenase cytochrome b subunit: sdhC (EOJ32_08560); succinate dehydrogenase membrane anchor subunit: EOJ32_08565.
  L-Threonine <=> Glycine. L-Threonine <=> Glycine + Acetaldehyde (R00751, EC 4.1.2.48). Catalysed by threonine aldolase: EOJ32_10975.
  L-Threonine <=> 2-Oxobutanoate. L-Threonine <=> 2-Oxobutanoate + Ammonia (R00996, EC 4.3.1.19). Catalysed by threonine dehydratase: ilvA.
  (3R,2'S)-Myxol 2'-alpha-L-fucoside <=> (3S,2'S)-4-Ketomyxol 2'-alpha-L-fucoside. (3R,2'S)-Myxol 2'-alpha-L-fucoside + 2 Reduced acceptor + 2 Oxygen <=> (3S,2'S)-4-Ketomyxol 2'-alpha-L-fucoside + 2 Acceptor + 3 H2O (R07557, EC 1.14.99.64). Catalysed by beta-carotene/zeaxanthin 4-ketolase: EOJ32_07405.
  Links Echinenone and 3'-Hydroxyechinenone. Echinenone + 2 Reduced ferredoxin + H+ + Oxygen <=> 3'-Hydroxyechinenone + 2 Oxidized ferredoxin + H2O (R07561, EC 1.14.15.24). Catalysed by beta-carotene 3-hydroxylase: EOJ32_07410.
  Links 3'-Hydroxyechinenone and Phoenicoxanthin. 3'-Hydroxyechinenone + 2 Reduced acceptor + 2 Oxygen <=> Phoenicoxanthin + 2 Acceptor + 3 H2O (R07566, EC 1.14.99.64). Catalysed by beta-carotene/zeaxanthin 4-ketolase: EOJ32_07405.
  Links 3'-Hydroxyechinenone and Adonixanthin. 3'-Hydroxyechinenone + 2 Reduced ferredoxin + H+ + Oxygen <=> Adonixanthin + 2 Oxidized ferredoxin + H2O (R07569, EC 1.14.15.24). Catalysed by beta-carotene 3-hydroxylase: EOJ32_07410.
  Adonixanthin <=> Astaxanthin. Adonixanthin + 2 Reduced acceptor + 2 Oxygen <=> Astaxanthin + 2 Acceptor + 3 H2O (R07573, EC 1.14.99.64). Catalysed by beta-carotene/zeaxanthin 4-ketolase: EOJ32_07405.
  Echinenone <=> 3-Hydroxyechinenone. Echinenone + 2 Reduced ferredoxin + H+ + Oxygen <=> 3-Hydroxyechinenone + 2 Oxidized ferredoxin + H2O (R07562, EC 1.14.15.24). Catalysed by beta-carotene 3-hydroxylase: EOJ32_07410.
  3-Hydroxyechinenone <=> Phoenicoxanthin. 3-Hydroxyechinenone + 2 Reduced acceptor + 2 Oxygen <=> Phoenicoxanthin + 2 Acceptor + 3 H2O (R07567, EC 1.14.99.63). Catalysed by beta-carotene/zeaxanthin 4-ketolase: EOJ32_07405.
  3-Hydroxyechinenone <=> Adonixanthin. 3-Hydroxyechinenone + 2 Reduced ferredoxin + H+ + Oxygen <=> Adonixanthin + 2 Oxidized ferredoxin + H2O (R07570, EC 1.14.15.24). Catalysed by beta-carotene 3-hydroxylase: EOJ32_07410.
  Zeaxanthin <=> Adonixanthin. Zeaxanthin + 2 Reduced acceptor + 2 Oxygen <=> Adonixanthin + 2 Acceptor + 3 H2O (R07571, EC 1.14.99.64). Catalysed by beta-carotene/zeaxanthin 4-ketolase: EOJ32_07405.
  Zeaxanthin <=> Zeaxanthin diglucoside. Zeaxanthin + 2 UDP-glucose <=> Zeaxanthin diglucoside + 2 UDP (R07574, EC 2.4.1.276). Catalysed by zeaxanthin glucosyltransferase: EOJ32_17845.
  Links beta-Cryptoxanthin and 3'-Hydroxyechinenone. beta-Cryptoxanthin + 2 Reduced acceptor + 2 Oxygen <=> 3'-Hydroxyechinenone + 2 Acceptor + 3 H2O (R07564, EC 1.14.99.63). Catalysed by beta-carotene/zeaxanthin 4-ketolase: EOJ32_07405.
  beta-Cryptoxanthin <=> 3-Hydroxyechinenone. beta-Cryptoxanthin + 2 Reduced acceptor + 2 Oxygen <=> 3-Hydroxyechinenone + 2 Acceptor + 3 H2O (R07565, EC 1.14.99.64). Catalysed by beta-carotene/zeaxanthin 4-ketolase: EOJ32_07405.
  Penicillin <=> 6-Aminopenicillanate. Penicillin + H2O <=> Carboxylate + 6-Aminopenicillanate (R02170, EC 3.5.1.11). Catalysed by penicillin G amidase: EOJ32_13085.
  Penicillin <=> Penicilloic acid. Penicillin + H2O <=> Penicilloic acid (R06363, EC 3.5.2.6). Catalysed by beta-lactamase class A: bla (EOJ32_00065).
  Fe-coproporphyrin III <=> Coproporphyrin III. Fe-coproporphyrin III + 2 H+ <=> Coproporphyrin III + Fe2+ (R11329, EC 4.99.1.9). Catalysed by protoporphyrin/coproporphyrin ferrochelatase: EOJ32_04395.
  Aminofructose 6-phosphate <=> Iminoerythrose 4-phosphate. Aminofructose 6-phosphate + D-Ribose 5-phosphate <=> Iminoerythrose 4-phosphate + Sedoheptulose 7-phosphate (R06590, EC 2.2.1.1). Catalysed by transketolase: tkt.
  AMP <=> ADP. ATP + AMP <=> 2 ADP (R00127, EC 2.7.4.3). Catalysed by adenylate kinase: EOJ32_05590.
  IMP <=> 1-(5'-Phosphoribosyl)-5-formamido-4-imidazolecarboxamide. IMP + H2O <=> 1-(5'-Phosphoribosyl)-5-formamido-4-imidazolecarboxamide (R01127, EC 3.5.4.10). Catalysed by phosphoribosylaminoimidazolecarboxamide formyltransferase / IMP cyclohydrolase: purH (EOJ32_01160).
  IMP <=> Xanthosine 5'-phosphate. IMP + NAD+ + H2O <=> Xanthosine 5'-phosphate + NADH + H+ (R01130, EC 1.1.1.205). Catalysed by IMP dehydrogenase: guaB (EOJ32_11445).
  Xanthosine 5'-phosphate <=> Xanthine. Xanthosine 5'-phosphate + Diphosphate <=> Xanthine + 5-Phospho-alpha-D-ribose 1-diphosphate (R02142, EC 2.4.2.22). Catalysed by xanthine phosphoribosyltransferase: EOJ32_09500.
  Xanthosine 5'-phosphate <=> Xanthosine. Xanthosine 5'-phosphate + H2O <=> Xanthosine + Orthophosphate (R02719, EC 3.1.3.5). Catalysed by 5'/3'-nucleotidase: surE (EOJ32_05810); 5'-nucleotidase / UDP-sugar diphosphatase: EOJ32_09155.
  Xanthosine <=> Xanthine. Xanthosine + Orthophosphate <=> Xanthine + alpha-D-Ribose 1-phosphate (R02297, EC 2.4.2.1). Catalysed by purine-nucleoside phosphorylase: EOJ32_15655.
  L-Asparagine <=> L-Aspartate. L-Asparagine + H2O <=> L-Aspartate + Ammonia (R00485, EC 3.5.1.1). Catalysed by L-asparaginase: EOJ32_02965.
  Sulfate <=> Adenylyl sulfate. ATP + Sulfate <=> Diphosphate + Adenylyl sulfate (R00529, EC 2.7.7.4). Catalysed by sulfate adenylyltransferase: EOJ32_10680.
  N-Acetylornithine <=> L-Ornithine. N-Acetylornithine + H2O <=> Acetate + L-Ornithine (R00669, EC 3.5.1.16). Catalysed by acetylornithine deacetylase: argE (EOJ32_17820).
  Ethanol <=> Acetaldehyde. Ethanol + NAD+ <=> Acetaldehyde + NADH + H+ (R00754, EC 1.1.1.1). Catalysed by S-(hydroxymethyl)glutathione dehydrogenase / alcohol dehydrogenase: EOJ32_02155.
  5-Phosphoribosylamine <=> 5-Phospho-alpha-D-ribose 1-diphosphate. 5-Phosphoribosylamine + Diphosphate + L-Glutamate <=> L-Glutamine + 5-Phospho-alpha-D-ribose 1-diphosphate + H2O (R01072, EC 2.4.2.14). Catalysed by amidophosphoribosyltransferase: EOJ32_10630.
  L-Leucine <=> 4-Methyl-2-oxopentanoate. L-Leucine + H2O + NAD+ <=> 4-Methyl-2-oxopentanoate + Ammonia + NADH + H+ (R01088, EC 1.4.1.9). Catalysed by leucine dehydrogenase: EOJ32_08465.
  L-Leucine <=> 4-Methyl-2-oxopentanoate. L-Leucine + 2-Oxoglutarate <=> 4-Methyl-2-oxopentanoate + L-Glutamate (R01090, EC 2.6.1.42). Catalysed by branched-chain amino acid aminotransferase: EOJ32_00560.
  Butanoyl-CoA <=> Crotonoyl-CoA. Butanoyl-CoA + FAD <=> FADH2 + Crotonoyl-CoA (R01175, EC 1.3.8.7). Catalysed by acyl-CoA dehydrogenase: EOJ32_11665.
  alpha-D-Glucose <=> beta-D-Glucose (R01602, EC 5.1.3.3). Catalysed by aldose 1-epimerase: EOJ32_16390.
  beta-D-Glucose <=> beta-D-Glucose 6-phosphate. ATP + beta-D-Glucose <=> ADP + beta-D-Glucose 6-phosphate (R01600, EC 2.7.1.2). Catalysed by glucokinase: EOJ32_01925.
  Apo-[acyl-carrier protein] <=> Acyl-carrier protein. CoA + Apo-[acyl-carrier protein] <=> Adenosine 3',5'-bisphosphate + Acyl-carrier protein (R01625, EC 2.7.8.7). Catalysed by holo-[acyl-carrier protein] synthase: EOJ32_04060.
  alpha-D-Glucose <=> alpha-D-Glucose 6-phosphate. ATP + alpha-D-Glucose <=> ADP + alpha-D-Glucose 6-phosphate (R01786, EC 2.7.1.2). Catalysed by glucokinase: EOJ32_01925.
  (S)-3-Hydroxybutanoyl-CoA <=> Acetoacetyl-CoA. (S)-3-Hydroxybutanoyl-CoA + NAD+ <=> Acetoacetyl-CoA + NADH + H+ (R01975, EC 1.1.1.35). Catalysed by 3-hydroxyacyl-CoA dehydrogenase / enoyl-CoA hydratase / 3-hydroxybutyryl-CoA epimerase: EOJ32_14475.
  N-Acetylornithine <=> N-Acetyl-L-glutamate 5-semialdehyde. N-Acetylornithine + 2-Oxoglutarate <=> N-Acetyl-L-glutamate 5-semialdehyde + L-Glutamate (R02283, EC 2.6.1.11). Catalysed by acetylornithine/N-succinyldiaminopimelate aminotransferase: EOJ32_05360.
  Prunasin <=> Mandelonitrile. Prunasin + H2O <=> Mandelonitrile + D-Glucose (R02558, EC 3.2.1.21). Catalysed by beta-glucosidase: EOJ32_06020.
  Prunasin <=> Amygdalin. Prunasin + D-Glucose <=> Amygdalin + H2O (R02985, EC 3.2.1.21). Catalysed by beta-glucosidase: EOJ32_06020.
  (S)-3-Hydroxybutanoyl-CoA <=> Crotonoyl-CoA. (S)-3-Hydroxybutanoyl-CoA <=> Crotonoyl-CoA + H2O (R03026, EC 4.2.1.150, 4.2.1.17). Catalysed by short-chain-enoyl-CoA hydratase: EOJ32_02420; 3-hydroxyacyl-CoA dehydrogenase / enoyl-CoA hydratase / 3-hydroxybutyryl-CoA epimerase: EOJ32_14475.
  (S)-2-Methylbutanoyl-CoA <=> 2-Methylbut-2-enoyl-CoA. (S)-2-Methylbutanoyl-CoA + Acceptor <=> 2-Methylbut-2-enoyl-CoA + Reduced acceptor (R03172, EC 1.3.8.7). Catalysed by acyl-CoA dehydrogenase: EOJ32_11665.
  5-Phosphoribosylamine <=> 5'-Phosphoribosylglycinamide. ATP + 5-Phosphoribosylamine + Glycine <=> ADP + Orthophosphate + 5'-Phosphoribosylglycinamide (R04144, EC 6.3.4.13). Catalysed by phosphoribosylamine---glycine ligase: purD (EOJ32_14190).
  5'-Phosphoribosylglycinamide <=> 5'-Phosphoribosyl-N-formylglycinamide. 10-Formyltetrahydrofolate + 5'-Phosphoribosylglycinamide <=> Tetrahydrofolate + 5'-Phosphoribosyl-N-formylglycinamide (R04325, EC 2.1.2.2). Catalysed by phosphoribosylglycinamide formyltransferase 1: EOJ32_12420.
  5'-Phosphoribosyl-N-formylglycinamide <=> 2-(Formamido)-N1-(5'-phosphoribosyl)acetamidine. ATP + 5'-Phosphoribosyl-N-formylglycinamide + L-Glutamine + H2O <=> ADP + Orthophosphate + 2-(Formamido)-N1-(5'-phosphoribosyl)acetamidine + L-Glutamate (R04463, EC 6.3.5.3). Catalysed by phosphoribosylformylglycinamidine synthase subunit PurS: purS (EOJ32_14415); phosphoribosylformylglycinamidine synthase subunit PurQ / glutaminase: purQ; phosphoribosylformylglycinamidine synthase subunit PurL: purL (EOJ32_10955).
  2-(Formamido)-N1-(5'-phosphoribosyl)acetamidine <=> Aminoimidazole ribotide. ATP + 2-(Formamido)-N1-(5'-phosphoribosyl)acetamidine <=> ADP + Orthophosphate + Aminoimidazole ribotide (R04208, EC 6.3.3.1). Catalysed by phosphoribosylformylglycinamidine cyclo-ligase: EOJ32_12425.
  Aminoimidazole ribotide <=> 5-Carboxyamino-1-(5-phospho-D-ribosyl)imidazole. ATP + Aminoimidazole ribotide + HCO3- <=> ADP + Orthophosphate + 5-Carboxyamino-1-(5-phospho-D-ribosyl)imidazole (R07404, EC 6.3.4.18). Catalysed by 5-(carboxyamino)imidazole ribonucleotide synthase: EOJ32_10640.
  5-Carboxyamino-1-(5-phospho-D-ribosyl)imidazole <=> 1-(5-Phospho-D-ribosyl)-5-amino-4-imidazolecarboxylate (R07405, EC 5.4.99.18). Catalysed by 5-(carboxyamino)imidazole ribonucleotide mutase: purE (EOJ32_10645).
  1-(5-Phospho-D-ribosyl)-5-amino-4-imidazolecarboxylate <=> 1-(5'-Phosphoribosyl)-5-amino-4-(N-succinocarboxamide)-imidazole. ATP + 1-(5-Phospho-D-ribosyl)-5-amino-4-imidazolecarboxylate + L-Aspartate <=> ADP + Orthophosphate + 1-(5'-Phosphoribosyl)-5-amino-4-(N-succinocarboxamide)-imidazole (R04591, EC 6.3.2.6). Catalysed by phosphoribosylaminoimidazole-succinocarboxamide synthase: EOJ32_14420.
  1-(5'-Phosphoribosyl)-5-amino-4-(N-succinocarboxamide)-imidazole <=> 1-(5'-Phosphoribosyl)-5-amino-4-imidazolecarboxamide. 1-(5'-Phosphoribosyl)-5-amino-4-(N-succinocarboxamide)-imidazole <=> Fumarate + 1-(5'-Phosphoribosyl)-5-amino-4-imidazolecarboxamide (R04559, EC 4.3.2.2). Catalysed by adenylosuccinate lyase: EOJ32_07890.
  1-(5'-Phosphoribosyl)-5-amino-4-imidazolecarboxamide <=> 1-(5'-Phosphoribosyl)-5-formamido-4-imidazolecarboxamide. 10-Formyltetrahydrofolate + 1-(5'-Phosphoribosyl)-5-amino-4-imidazolecarboxamide <=> Tetrahydrofolate + 1-(5'-Phosphoribosyl)-5-formamido-4-imidazolecarboxamide (R04560, EC 2.1.2.3). Catalysed by phosphoribosylaminoimidazolecarboxamide formyltransferase / IMP cyclohydrolase: purH.
  (2S,3S)-3-Hydroxy-2-methylbutanoyl-CoA <=> 2-Methylacetoacetyl-CoA. (2S,3S)-3-Hydroxy-2-methylbutanoyl-CoA + NAD+ <=> 2-Methylacetoacetyl-CoA + NADH + H+ (R04203, EC 1.1.1.35). Catalysed by 3-hydroxyacyl-CoA dehydrogenase / enoyl-CoA hydratase / 3-hydroxybutyryl-CoA epimerase: EOJ32_14475.
  (2S,3S)-3-Hydroxy-2-methylbutanoyl-CoA <=> 2-Methylbut-2-enoyl-CoA. (2S,3S)-3-Hydroxy-2-methylbutanoyl-CoA <=> 2-Methylbut-2-enoyl-CoA + H2O (R04204, EC 4.2.1.17). Catalysed by 3-hydroxyacyl-CoA dehydrogenase / enoyl-CoA hydratase / 3-hydroxybutyryl-CoA epimerase: EOJ32_14475.
  2-Octaprenyl-6-methoxy-1,4-benzoquinone <=> 2-Octaprenyl-3-methyl-6-methoxy-1,4-benzoquinone. 2-Octaprenyl-6-methoxy-1,4-benzoquinone + S-Adenosyl-L-methionine <=> 2-Octaprenyl-3-methyl-6-methoxy-1,4-benzoquinone + S-Adenosyl-L-homocysteine (R04990). Catalysed by demethylmenaquinone methyltransferase / 2-methoxy-6-polyprenyl-1,4-benzoquinol methylase: ubiE.
  Ethanol <=> Acetaldehyde. Ethanol + 2 Ferricytochrome c <=> 2 Ferrocytochrome c + Acetaldehyde + 2 H+ (R05198, EC 1.1.2.8). Catalysed by alcohol dehydrogenase (cytochrome c): EOJ32_19050.
  2-Octaprenyl-3-methyl-5-hydroxy-6-methoxy-1,4-benzoquinone <=> Ubiquinone-8. 2-Octaprenyl-3-methyl-5-hydroxy-6-methoxy-1,4-benzoquinone + S-Adenosyl-L-methionine <=> Ubiquinone-8 + S-Adenosyl-L-homocysteine (R05614, EC 2.1.1.64). Catalysed by 2-polyprenyl-6-hydroxyphenyl methylase / 3-demethylubiquinone-9 3-methyltransferase: ubiG.
  Very-long-chain acyl-CoA <=> Very-long-chain alpha-carboxyacyl-CoA. ATP + Very-long-chain acyl-CoA + HCO3- <=> ADP + Orthophosphate + Very-long-chain alpha-carboxyacyl-CoA (R13256, EC 6.4.1.-). Catalysed by acetyl-CoA/propionyl-CoA/long-chain acyl-CoA carboxylase, biotin carboxylase, biotin carboxyl carrier protein: EOJ32_16145.
  UDP-glucose <=> D-Glucose 1-phosphate. UTP + D-Glucose 1-phosphate <=> Diphosphate + UDP-glucose (R00289, EC 2.7.7.9). Catalysed by UTP--glucose-1-phosphate uridylyltransferase: EOJ32_01510.
  D-Fructose <=> D-Fructose 6-phosphate. ATP + D-Fructose <=> ADP + D-Fructose 6-phosphate (R00760, EC 2.7.1.4). Catalysed by fructokinase: EOJ32_14500.
  UDP-glucose <=> Sucrose 6'-phosphate. UDP-glucose + D-Fructose 6-phosphate <=> UDP + Sucrose 6'-phosphate (R00766, EC 2.4.1.14). Catalysed by sucrose-phosphate synthase: EOJ32_16725.
  Sucrose <=> D-Fructose. Sucrose + H2O <=> D-Fructose + D-Glucose (R00801, EC 3.2.1.20). Catalysed by alpha-glucosidase: EOJ32_02515, EOJ32_03015.
  UDP-glucose <=> alpha,alpha'-Trehalose 6-phosphate. UDP-glucose + alpha-D-Glucose 6-phosphate <=> UDP + alpha,alpha'-Trehalose 6-phosphate (R02737, EC 2.4.1.15). Catalysed by trehalose 6-phosphate synthase: EOJ32_02955.
  alpha,alpha'-Trehalose 6-phosphate <=> alpha,alpha-Trehalose. alpha,alpha'-Trehalose 6-phosphate + H2O <=> alpha,alpha-Trehalose + Orthophosphate (R02778, EC 3.1.3.12). Catalysed by trehalose 6-phosphate phosphatase: otsB (EOJ32_02950).
  Links UDP-glucose and UDP-6-sulfoquinovose. UDP-glucose + Sulfite <=> UDP-6-sulfoquinovose + H2O (R05775, EC 3.13.1.1). Catalysed by UDP-sulfoquinovose synthase: EOJ32_11550.
  Prephytoene diphosphate <=> all-trans-Phytoene + Diphosphate (R07270, EC 2.5.1.32). Catalysed by 15-cis-phytoene synthase: EOJ32_05970, EOJ32_07425.
  Enzyme N6-(dihydrolipoyl)lysine + NAD+ <=> Enzyme N6-(lipoyl)lysine + NADH + H+ (R07618, EC 1.8.1.4). Catalysed by dihydrolipoyl dehydrogenase: lpdA, EOJ32_16400.

## Other genes on the map
  EOJ32_11165: pyruvate, phosphate dikinase [K01006; EC 2.7.9.1]
  plsX (EOJ32_05210): phosphate acyltransferase PlsX [K03621; EC 2.3.1.274]
  EOJ32_13030: hypothetical protein [K24108; EC 6.3.2.-]
  EOJ32_13035: IucA/IucC family protein [K24109; EC 6.3.2.-]

## Modules complete in this genome
  Valine/isoleucine biosynthesis, pyruvate => valine / 2-oxobutanoate => isoleucine (M00019)
  Cysteine biosynthesis, serine => cysteine (M00021)
  Shikimate pathway, phosphoenolpyruvate + erythrose-4P => chorismate (M00022)
  Tryptophan biosynthesis, chorismate => tryptophan (M00023)
  C10-C20 isoprenoid biosynthesis, bacteria (M00364)
  C5 isoprenoid biosynthesis, non-mevalonate pathway (M00096)
  Lycopene biosynthesis, geranylgeranyl-PP => lycopene (M00097)
  Trehalose biosynthesis, D-glucose-1P => trehalose (M00565)
  Leucine biosynthesis, 2-oxoisovalerate => 2-oxoisocaproate (M00432)
  dTDP-L-Rha biosynthesis, Glc-1P => dTDP-L-Rha (M00793)
  Astaxanthin biosynthesis, beta-carotene => astaxanthin (M01044)
  Zeaxanthin biosynthesis, lycopene => beta-carotene => zeaxanthin (M01045)

## Related pathways
  Glycolysis / Gluconeogenesis; Citrate cycle (TCA cycle); Pentose phosphate pathway; Ascorbate and aldarate metabolism; Ubiquinone and other terpenoid-quinone biosynthesis; Arginine biosynthesis; Purine metabolism; Alanine, aspartate and glutamate metabolism; Glycine, serine and threonine metabolism; Monobactam biosynthesis; Cysteine and methionine metabolism; Valine, leucine and isoleucine degradation; Valine, leucine and isoleucine biosynthesis; Lysine biosynthesis; Carbapenem biosynthesis; Histidine metabolism; Tryptophan metabolism; Phenylalanine, tyrosine and tryptophan biosynthesis; Novobiocin biosynthesis; Phenazine biosynthesis; Phosphonate and phosphinate metabolism; Cyanoamino acid metabolism; Starch and sucrose metabolism; Streptomycin biosynthesis; Polyketide sugar unit biosynthesis; Acarbose and validamycin biosynthesis; Glycerophospholipid metabolism; Glyoxylate and dicarboxylate metabolism; Butanoate metabolism; Riboflavin metabolism; Pantothenate and CoA biosynthesis; Porphyrin metabolism; Terpenoid backbone biosynthesis; Carotenoid biosynthesis; Biosynthesis of various plant secondary metabolites; Biosynthesis of siderophore group nonribosomal peptides
